One subsystem of 1163739.3 (emmamglass/PATHGENN), a genome-scale metabolic model of Helicobacter pylori Shi417: 10 reactions and 7 genes.
The model file names no subsystems; reactions are grouped by the subsystem or pathway that their identifiers have in BiGG, VMH, KEGG or MetaCyc, so a group may be only a fragment of its pathway.
Gene identifiers with a prefix, such as hhr:HPSH417_01655, appear to be sequence matches in KEGG and can belong to other species.

1. 2,3-Dihydroxy-3-Methylbutanoate:Nadp+ Oxidoreductase (Isomerizing), EC 1.1.1.86
   ALCTT + NADPH + H+ ⇌ 2,3-Dihydroxy-isovalerate + NADP  (cytosol)
   Genes: hhr:HPSH417_01655

2. ATP:pantothenate 4'-phosphotransferase, EC 2.7.1.33, 2.7.1.34
   Pantetheine + ATP ⇌ Phosphopantetheine + ADP + H+  (cytosol)
   Genes: hhr:HPSH417_04205

3. Pantetheine-Phosphate Adenylyltransferase, EC 2.7.7.3
   ATP + Phosphopantetheine → Dephospho-CoA + PPi  (cytosol)
   Genes: hps:HPSH_07555

4. Dephospho-Coa Kinase, EC 2.7.1.24
   ATP + Dephospho-CoA → ADP + CoA + H+  (cytosol)
   Genes: hhr:HPSH417_04025

5. ATP:pantothenate 4'-phosphotransferase, EC 2.7.1.33
   ATP + PAN ⇌ 4-phosphopantothenate + ADP + H+  (cytosol)
   Genes: hhr:HPSH417_04205

6. (R)-4'-Phosphopantothenate:L-Cysteine Ligase, EC 6.3.2.5
   4-phosphopantothenate + CTP + L-Cysteine → PPi + CMP + 2 H+ + (R)-4'-Phosphopantothenoyl-L-cysteine  (cytosol)
   Genes: hhr:HPSH417_04075

7. ATP:pantothenate 4'-phosphotransferase, EC 2.7.1.33
   N-Pantothenoylcysteine + ATP ⇌ (R)-4'-Phosphopantothenoyl-L-cysteine + ADP + H+  (cytosol)
   Genes: hhr:HPSH417_04205

8. N-[(R)-4'-Phosphopantothenoyl]-L-cysteine carboxy-lyase, EC 4.1.1.36
   (R)-4'-Phosphopantothenoyl-L-cysteine + H+ → CO2 + Phosphopantetheine  (cytosol)
   Genes: hhr:HPSH417_04075

9. 3-CH3-2-OXOBUTANOATE-OH-CH3-XFER-RXN, EC 2.1.2.11
   H2O + 3-Methyl-2-oxobutanoate + 5-10-Methylenetetrahydrofolate ⇌ 2-Dehydropantoate + Tetrahydrofolate  (cytosol)
   Genes: hhr:HPSH417_01950

10. CoA:apo-[acyl-carrier-protein] pantetheinephosphotransferase, EC 2.7.8.-, 2.7.8.7
   apo-ACP + CoA ⇌ Adenosine 3-5-bisphosphate + ACP  (cytosol)
   Genes: hhr:HPSH417_03910

Subsystem: Pantothenate and CoA biosynthesis